Transport reactions in Homo sapiens (part 8 of 21)
Subsystem of blankName (saracardoso/Metabolic_Models), a genome-scale metabolic model of Homo sapiens. It holds 4034 reactions and 586 genes.

reaction | equation | compartment | EC | gene rule | PMID
MAR05779 | Na+ [extracellular] + threonine [cytosol] + valine [extracellular] -> Na+ [cytosol] + threonine [extracellular] + valine [cytosol] | several | - | SLC7A6 | 14770309, 14770310
MAR05089 | valine [cytosol] -> valine [extracellular] | several | - | (SLC7A8 and SLC3A2) or SLC7A2 or SLC7A5 or SLC36A1 or SLC7A1 or SLC43A1 or SLC7A7 or SLC7A3 or SLC43A2 | 12930836, 16288981, 911815, 10049700, 10574970, 11389679, 11557028, 11564694, 12824232, 14574404 Closed in the default model.
MAR05314 | Na+ [extracellular] + valine [extracellular] -> Na+ [cytosol] + valine [cytosol] | several | - | SLC6A15 or SLC6A19 or SLC6A14 | 12930836, 17322374 Closed in the default model.
MAR05529 | tryptophan [cytosol] + valine [extracellular] <-> tryptophan [extracellular] + valine [cytosol] | several | - | SLC7A5 or ABCA1 | 14770309, 14770310
MAR05317 | Na+ [extracellular] + tryptophan [extracellular] -> Na+ [cytosol] + tryptophan [cytosol] | several | - | SLC6A19 or SLC6A14 | - Closed in the default model.
MAR05080 | tryptophan [cytosol] -> tryptophan [extracellular] | several | - | (SLC7A8 and SLC3A2) or SLC7A2 or SLC7A5 or SLC16A10 or SLC36A1 or SLC7A1 or SLC43A1 or SLC7A7 or SLC7A3 or SLC43A2 | 12930836, 16288981, 911815, 10049700, 10574970, 11389679, 11557028, 11564694, 12824232, 14574404 Closed in the default model.
MAR05524 | tryptophan [cytosol] + tyrosine [extracellular] <-> tryptophan [extracellular] + tyrosine [cytosol] | several | - | SLC7A5 | 14770309, 14770310
MAR05668 | Na+ [extracellular] + tryptophan [extracellular] + tyrosine [cytosol] -> Na+ [cytosol] + tryptophan [cytosol] + tyrosine [extracellular] | several | - | SLC7A6 or SLC7A5 | 14770309, 14770310
MAR05697 | Na+ [extracellular] + tryptophan [cytosol] + tyrosine [extracellular] -> Na+ [cytosol] + tryptophan [extracellular] + tyrosine [cytosol] | several | - | SLC7A6 | 14770309, 14770310
MAR05673 | Na+ [extracellular] + tryptophan [extracellular] + valine [cytosol] -> Na+ [cytosol] + tryptophan [cytosol] + valine [extracellular] | several | - | SLC7A6 or SLC7A5 | 14770309, 14770310
MAR05772 | Na+ [extracellular] + tryptophan [cytosol] + valine [extracellular] -> Na+ [cytosol] + tryptophan [extracellular] + valine [cytosol] | several | - | SLC7A6 | 14770309, 14770310
Transport of L-Tryptophan by Atb0 Transporter | chloride [extracellular] + 2 Na+ [extracellular] + tryptophan [extracellular] -> chloride [cytosol] + 2 Na+ [cytosol] + tryptophan [cytosol] | several | - | SLC6A14 | 18195088 Closed in the default model.
Transport of 3-Hydroxy-L-Kynurenine | tryptophan [cytosol] + 3-hydroxy-L-kynurenine [extracellular] <-> 3-hydroxy-L-kynurenine [cytosol] + tryptophan [extracellular] | several | - | SLC7A5 | -
Tyrptophan Transport by B0At3 | chloride [extracellular] + Na+ [extracellular] + tryptophan [extracellular] -> chloride [cytosol] + Na+ [cytosol] + tryptophan [cytosol] | several | - | CLTRN and SLC6A18 | - Closed in the default model.
MAR05546 | tyrosine [cytosol] + valine [extracellular] <-> tyrosine [extracellular] + valine [cytosol] | several | - | SLC7A5 | 14770309, 14770310
MAR05318 | Na+ [extracellular] + tyrosine [extracellular] -> Na+ [cytosol] + tyrosine [cytosol] | several | - | SLC6A19 or SLC6A14 | - Closed in the default model.
MAR05074 | tyrosine [cytosol] -> tyrosine [extracellular] | several | - | (SLC7A8 and SLC3A2) or SLC7A2 or SLC7A5 or SLC16A10 or SLC36A1 or SLC7A1 or SLC43A1 or SLC7A7 or SLC7A3 or SLC43A2 | 12930836, 16288981, 911815, 10049700, 10574970, 11389679, 11557028, 11564694, 12824232, 14574404 Closed in the default model.
MAR05703 | Na+ [extracellular] + tyrosine [extracellular] + valine [cytosol] -> Na+ [cytosol] + tyrosine [cytosol] + valine [extracellular] | several | - | SLC7A6 | 14770309, 14770310
MAR05774 | Na+ [extracellular] + tyrosine [cytosol] + valine [extracellular] -> Na+ [cytosol] + tyrosine [extracellular] + valine [cytosol] | several | - | SLC7A6 | 14770309, 14770310
Transport of L-Tyrosine by Atb0 Transporter | chloride [extracellular] + 2 Na+ [extracellular] + tyrosine [extracellular] -> chloride [cytosol] + 2 Na+ [cytosol] + tyrosine [cytosol] | several | - | SLC6A14 | 18195088 Closed in the default model.
MAR05099 | tyrosine [cytosol] + H+ [inner mitochondria] -> H+ [mitochondria] + tyrosine [mitochondria] | several | - | - | 12930836, 16288981, 911815, 10049700, 10574970, 11389679, 11557028, 11564694, 12824232, 14574404 Closed in the default model.
Vesicular Transport | tyrosine [cytosol] -> tyrosine [mitochondria] | several | - | - | 10049700, 10574970, 11389679, 11557028, 11564694, 12824232, 12930836, 14574404, 16288981, 911815
Tyrosine Transport by B0At3 | chloride [extracellular] + Na+ [extracellular] + tyrosine [extracellular] -> chloride [cytosol] + Na+ [cytosol] + tyrosine [cytosol] | several | - | CLTRN and SLC6A18 | - Closed in the default model.
MAR05118 | valine [cytosol] + H+ [inner mitochondria] -> H+ [mitochondria] + valine [mitochondria] | several | - | - | - Closed in the default model.
Valine Reversible Mitochondrial Transport | valine [cytosol] -> valine [mitochondria] | several | - | - | 11004451 Closed in the default model.
MAR09598 | chloride [extracellular] + 2 Na+ [extracellular] + valine [extracellular] -> chloride [cytosol] + 2 Na+ [cytosol] + valine [cytosol] | several | - | SLC6A9 or SLC6A14 | - Closed in the default model.
Valine Transport by B0At3 | chloride [extracellular] + Na+ [extracellular] + valine [extracellular] -> chloride [cytosol] + Na+ [cytosol] + valine [cytosol] | several | - | CLTRN and SLC6A18 | - Closed in the default model.
MAR05952 | ornithine [extracellular] + threonine [cytosol] -> ornithine [cytosol] + threonine [extracellular] | several | - | SLC7A9 and SLC7A6 and SLC3A1 | 14770309, 14770310
MAR05117 | threonine [cytosol] -> threonine [mitochondria] | several | - | - | 911815, 12930836, 16288981 Closed in the default model.
MAR09597 | chloride [extracellular] + methionine [extracellular] + 2 Na+ [extracellular] -> chloride [cytosol] + methionine [cytosol] + 2 Na+ [cytosol] | several | - | SLC6A9 or SLC6A14 | - Closed in the default model.
Methionine Transport by B0At3 | chloride [extracellular] + methionine [extracellular] + Na+ [extracellular] -> chloride [cytosol] + methionine [cytosol] + Na+ [cytosol] | several | - | CLTRN and SLC6A18 | - Closed in the default model.
MAR08917 | lysine [extracellular] + Na+ [extracellular] -> lysine [cytosol] + Na+ [cytosol] | several | - | SLC22A5 or SLC6A14 | - Closed in the default model.
MAR09596 | chloride [extracellular] + lysine [extracellular] + 2 Na+ [extracellular] -> chloride [cytosol] + lysine [cytosol] + 2 Na+ [cytosol] | several | - | SLC6A9 or SLC6A14 | - Closed in the default model.
MAR05105 | H+ [cytosol] + ornithine [mitochondria] -> H+ [mitochondria] + ornithine [cytosol] | several | - | SLC25A15 or SLC25A2 | 14598172, 8132483
Mitochondrial Carrier (Mc) Tcdb:2.A.29.19.1 | citrulline [cytosol] + ornithine [mitochondria] -> citrulline [mitochondria] + ornithine [cytosol] | several | - | SLC25A2 | 14770309, 14770310 Closed in the default model.
Citrulline Mitochondrial Transport via Proton Antiport | citrulline [mitochondria] -> citrulline [cytosol] | several | 3.2.1.14 | SLC25A15 or SLC25A2 | 14598172 Closed in the default model.
Transport of Phenylalanine by Y+Lat1 Or Y+Lat2 with Symport of H | arginine [cytosol] + H+ [extracellular] + phenylalanine [extracellular] -> arginine [extracellular] + H+ [cytosol] + phenylalanine [cytosol] | several | - | (SLC7A6 and SLC3A2) or (SLC7A7 and SLC3A2) | 11546643, 18195088
MAR05115 | phenylalanine [cytosol] + H+ [inner mitochondria] -> H+ [mitochondria] + phenylalanine [mitochondria] | several | - | - | -
MAR05116 | phenylalanine [mitochondria] + H+ [inner mitochondria] -> H+ [mitochondria] + phenylalanine [cytosol] | several | - | - | - Closed in the default model.
Transport of L-Kynurenine | phenylalanine [cytosol] + kynurenine [extracellular] -> kynurenine [cytosol] + phenylalanine [extracellular] | several | - | SLC7A8 | - Closed in the default model.
Phenylalanine Transport by B0At3 | chloride [extracellular] + Na+ [extracellular] + phenylalanine [extracellular] -> chloride [cytosol] + Na+ [cytosol] + phenylalanine [cytosol] | several | - | CLTRN and SLC6A18 | - Closed in the default model.
Hydrolysis of Leucylleucine | H2O + Leucylleucine <-> 2 leucine | cytosol | - | LAP3 | 1908238, 1931152
MAR06325 | histidine [cytosol] + H+ [inner mitochondria] -> H+ [mitochondria] + histidine [mitochondria] | several | - | SLC25A2 | - Closed in the default model.
MAR06326 | histidine [mitochondria] + H+ [inner mitochondria] -> H+ [mitochondria] + histidine [cytosol] | several | - | SLC25A2 | 14598172, 8132483 Closed in the default model.
MAR09593 | chloride [extracellular] + histidine [extracellular] + 2 Na+ [extracellular] -> chloride [cytosol] + histidine [cytosol] + 2 Na+ [cytosol] | several | - | SLC6A9 or SLC6A14 | - Closed in the default model.
MAR06380 | glutamine [extracellular] + H+ [cytosol] + Na+ [extracellular] -> glutamine [cytosol] + H+ [extracellular] + Na+ [cytosol] | several | - | SLC38A5 or SLC38A1 or SLC38A2 or SLC38A4 or SLC6A14 | 12845534 Closed in the default model.
MAR08733 | D-serine [cytosol] + glutamine [extracellular] -> D-serine [extracellular] + glutamine [cytosol] | several | - | SLC7A10 and SLC3A2 | - Closed in the default model.
MAR09191 | D-serine [extracellular] -> D-serine [cytosol] | several | - | SLC7A10 and SLC3A2 | - Closed in the default model.
MAR08734 | D-serine [cytosol] + glycine [extracellular] -> D-serine [extracellular] + glycine [cytosol] | several | - | SLC7A10 and SLC3A2 | - Closed in the default model.
Transport of L-Glutamine by Atb0 Transporter | chloride [extracellular] + glutamine [extracellular] + 2 Na+ [extracellular] -> chloride [cytosol] + glutamine [cytosol] + 2 Na+ [cytosol] | several | - | SLC6A14 | 18195088 Closed in the default model.
Glutamine Transport by B0At3 | chloride [extracellular] + glutamine [extracellular] + Na+ [extracellular] -> chloride [cytosol] + glutamine [cytosol] + Na+ [cytosol] | several | - | CLTRN and SLC6A18 | - Closed in the default model.
MAR09606 | glycine [extracellular] + H+ [cytosol] + Na+ [extracellular] -> glycine [cytosol] + H+ [extracellular] + Na+ [cytosol] | several | - | SLC38A5 | - Closed in the default model.
MAR09616 | chloride [extracellular] + glycine [extracellular] + Na+ [extracellular] -> chloride [cytosol] + glycine [cytosol] + Na+ [cytosol] | several | - | SLC6A5 or SLC6A9 | - Closed in the default model.
Diffusion of Putriscine into the Endothelial Cells | putrescine [extracellular] <-> putrescine [cytosol] | several | - | - | 9505881, 11564949
MAR04959 | putrescine [cytosol] -> putrescine [mitochondria] | several | - | - | 1526979 Closed in the default model.
Transport of Hydroxy-Proline | alanine [extracellular] + Na+ [extracellular] + trans-4-hydroxy-L-proline [cytosol] -> alanine [cytosol] + Na+ [cytosol] + trans-4-hydroxy-L-proline [extracellular] | several | - | SLC1A4 | 14502423, 17475673
Transport of L-Oh-Proline by the Apical Imino Amino Acid Transporters in Kidney And Intestine | chloride [extracellular] + 2 Na+ [extracellular] + trans-4-hydroxy-L-proline [extracellular] -> chloride [cytosol] + 2 Na+ [cytosol] + trans-4-hydroxy-L-proline [cytosol] | several | - | CLTRN and SLC6A20 | 19657969, 15632147, 18195088, 18400692, 19184091
Transport of Trans-4-Hydroxy-L-Proline | trans-4-hydroxy-L-proline [extracellular] <-> trans-4-hydroxy-L-proline [mitochondria] | several | - | - | -
Alanine Transport by B0At3 | alanine [extracellular] + chloride [extracellular] + Na+ [extracellular] -> alanine [cytosol] + chloride [cytosol] + Na+ [cytosol] | several | - | CLTRN and SLC6A18 | - Closed in the default model.
MAR09601 | beta-alanine [extracellular] + chloride [extracellular] + 2 Na+ [extracellular] -> beta-alanine [cytosol] + chloride [cytosol] + 2 Na+ [cytosol] | several | - | SLC6A6 or SLC6A9 or SLC6A14 | - Closed in the default model.
MAR07736 | ATP [cytosol] + 3 beta-alanine [cytosol] + H2O [cytosol] -> ADP [cytosol] + 3 beta-alanine [extracellular] + H+ [cytosol] + Pi [cytosol] | several | - | SLC32A1 | -
MAR04952 | beta-alanine [extracellular] -> beta-alanine [cytosol] | several | - | - | 10721894, 11787643, 12269802, 12504794, 16955229, 17401668, 18599538, 3132542, 487087, 551321, 6418146, 7731061, 8010975, 8382624, 8654117, 8899554, 911815, 917262 Closed in the default model.
MAR04953 | beta-alanine [cytosol] -> beta-alanine [mitochondria] | several | - | - | 10721894, 11787643, 12269802, 12504794, 16955229, 17401668, 18599538, 3132542, 487087, 551321, 6418146, 7731061, 8010975, 8382624, 8654117, 8899554, 911815, 917262 Closed in the default model.
B-Alanine Secretion via Secretory Vesicle (ATP Driven) | ATP [cytosol] + beta-alanine [cytosol] + H2O [cytosol] -> ADP [cytosol] + beta-alanine [extracellular] + H+ [cytosol] + Pi [cytosol] | several | 2.3.1.65 | SLC32A1 | 12750892, 15383652 Closed in the default model.
MAR09602 | beta-alanine [extracellular] + 2 chloride [extracellular] + 3 Na+ [extracellular] -> beta-alanine [cytosol] + 2 chloride [cytosol] + 3 Na+ [cytosol] | several | - | SLC6A12 | - Closed in the default model.
Transport of Beta Alanine by Pat1 in Renal And Intestinal Cells | beta-alanine [extracellular] + H+ [extracellular] -> beta-alanine [cytosol] + H+ [cytosol] | several | - | SLC36A1 | 17123464, 18400692, 11390972, 15345686, 18195088 Closed in the default model.
MAR09603 | betaine [extracellular] + 2 chloride [extracellular] + 3 Na+ [extracellular] -> betaine [cytosol] + 2 chloride [cytosol] + 3 Na+ [cytosol] | several | - | SLC6A12 | - Closed in the default model.
MAR09604 | 4-aminobutyrate [extracellular] + 2 chloride [extracellular] + 3 Na+ [extracellular] -> 4-aminobutyrate [cytosol] + 2 chloride [cytosol] + 3 Na+ [cytosol] | several | - | SLC6A12 | - Closed in the default model.
MAR07738 | 3 4-aminobutyrate [cytosol] + ATP [cytosol] + H2O [cytosol] -> 3 4-aminobutyrate [extracellular] + ADP [cytosol] + H+ [cytosol] + Pi [cytosol] | several | - | SLC32A1 | -
MAR04691 | 4-aminobutyrate [extracellular] + 2 Na+ [extracellular] -> 4-aminobutyrate [cytosol] + 2 Na+ [cytosol] | several | - | SLC6A13 or SLC6A12 or SLC6A11 or SLC6A1 | - Closed in the default model.
MAR04692 | 4-aminobutyrate [cytosol] <-> 4-aminobutyrate [mitochondria] | several | - | - | -
GABA Secretion via Secretory Vesicle (ATP Driven) | 4-aminobutyrate [cytosol] + ATP [cytosol] + H2O [cytosol] -> 4-aminobutyrate [extracellular] + ADP [cytosol] + H+ [cytosol] + Pi [cytosol] | several | - | SLC32A1 | 12750892, 15383652 Closed in the default model.
MAR08354 | 4-aminobutyrate [extracellular] + H+ [extracellular] -> 4-aminobutyrate [cytosol] + H+ [cytosol] | several | - | SLC36A1 | - Closed in the default model.
MAR09613 | 4-aminobutyrate [extracellular] + chloride [extracellular] + 2 Na+ [extracellular] -> 4-aminobutyrate [cytosol] + chloride [cytosol] + 2 Na+ [cytosol] | several | - | SLC6A13 or SLC6A11 or SLC6A1 | - Closed in the default model.
GABA Transport by Bgt | 4-aminobutyrate [extracellular] + chloride [extracellular] + Na+ [extracellular] -> 4-aminobutyrate [cytosol] + chloride [cytosol] + Na+ [cytosol] | several | - | SLC6A12 | - Closed in the default model.
MAR09620 | chloride [extracellular] + choline [extracellular] + Na+ [extracellular] -> chloride [cytosol] + choline [cytosol] + Na+ [cytosol] | several | - | SLC5A7 | - Closed in the default model.
MAR04954 | choline [cytosol] <-> choline [extracellular] | several | - | SLC44A1 or SLC22A2 or SLC44A2 or SLC44A5 or SLC44A3 or SLC22A1 or SLC22A5 or SLC44A4 | 16636297, 18632827, 8707261
MAR07734 | choline [extracellular] + Na+ [extracellular] -> choline [cytosol] + Na+ [cytosol] | several | - | SLC5A7 | - Closed in the default model.
MAR08657 | choline [cytosol] <-> choline [mitochondria] | several | - | - | -
MAR08361 | choline [cytosol] -> choline [nucleus] | several | - | - | - Closed in the default model.
MAR08524 | choline [cytosol] -> choline [Golgi apparatus] | several | - | - | - Closed in the default model.
MAR08526 | choline [cytosol] -> choline [endoplasmic reticulum] | several | - | - | - Closed in the default model.
Chloride Transport via Hydroxide Antiport (2:1) | 2 chloride [extracellular] + H2O [cytosol] -> 2 chloride [cytosol] + H2O [extracellular] | several | 2.7.3.2 | SLC26A6 | 12759755
Neurotransmitter:Sodium Symporter (Nss) Tcdb:2.A.22.3.3 | chloride [extracellular] + Na+ [extracellular] + taurine [extracellular] -> chloride [cytosol] + Na+ [cytosol] + taurine [cytosol] | several | 2.3.1.86 | SLC6A6 | 12719981
MAR04986 | taurine [cytosol] <-> taurine [peroxisome] | several | - | SLC6A6 | -
MAR05452 | Na+ [cytosol] + taurine [cytosol] <-> Na+ [peroxisome] + taurine [peroxisome] | several | - | SLC6A6 | -
Secretion of Taurine | taurine [cytosol] -> taurine [extracellular] | several | - | - | 14992263
MAR05451 | 2 Na+ [extracellular] + taurine [extracellular] -> 2 Na+ [cytosol] + taurine [cytosol] | several | - | SLC6A6 | -
Transport of Taurine by Pat1 | H+ [extracellular] + taurine [extracellular] -> H+ [cytosol] + taurine [cytosol] | several | - | SLC36A1 | 19074966, 18195088, 18400692, 15345686, 17123464, 11416204 Closed in the default model.
Transport of Guanidinoacetic Acid | chloride [extracellular] + 2 Na+ [extracellular] + guanidinoacetate [extracellular] -> chloride [cytosol] + guanidinoacetate [cytosol] + 2 Na+ [cytosol] | several | - | - | - Closed in the default model.
Transport of Guanidinoacetic Acid | guanidinoacetate [extracellular] <-> guanidinoacetate [cytosol] | several | - | - | -
Transport of 3-Ureidopropionate | chloride [extracellular] + 2 Na+ [extracellular] + 3-ureidopropionate [extracellular] -> 3-ureidopropionate [cytosol] + chloride [cytosol] + 2 Na+ [cytosol] | several | - | - | - Closed in the default model.
Transport of L-Cysteate, Diffusion | L-cysteate [cytosol] -> L-cysteate [mitochondria] | several | - | - | - Closed in the default model.
Facilitated Diffusion | L-carnitine [cytosol] + L-palmitoylcarnitine [peroxisome] -> L-carnitine [peroxisome] + L-palmitoylcarnitine [cytosol] | several | - | - | 14598172, 1735445, 18406340, 1988962, 2351134, 2355017, 6361812, 7892212, 8132483 Closed in the default model.
Transport of L-Palmitoylcarnitine | L-palmitoylcarnitine [cytosol] + Na+ [cytosol] -> Na+ [extracellular] + L-palmitoylcarnitine [extracellular] | several | - | SLC22A5 | - Closed in the default model.
Transport of L-Palmitoylcarnitine | L-palmitoylcarnitine [extracellular] <-> L-palmitoylcarnitine [cytosol] | several | - | - | -
Facilitated Diffusion | L-carnitine [cytosol] + linoleic-carnitine [peroxisome] -> L-carnitine [peroxisome] + linoleic-carnitine [cytosol] | several | - | - | 14598172, 1735445, 18406340, 1988962, 2351134, 2355017, 6361812, 7892212, 8132483 Closed in the default model.
Transport of Linoleyl Carnitine, Sodium Symport | linoleic-carnitine [cytosol] + Na+ [cytosol] -> Na+ [extracellular] + linoleic-carnitine [extracellular] | several | 3.1.1.4 | - | - Closed in the default model.
Transport of Linoleyl Carnitine, Diffusion | linoleic-carnitine [cytosol] <-> linoleic-carnitine [extracellular] | several | - | - | -
Transport of Linoleyl Carnitine | linoleic-carnitine [extracellular] -> linoleic-carnitine [cytosol] | several | - | - | - Closed in the default model.
Facilitated Diffusion | L-carnitine [cytosol] + arachidonyl-carnitine [peroxisome] -> arachidonyl-carnitine [cytosol] + L-carnitine [peroxisome] | several | - | - | 14598172, 1735445, 18406340, 1988962, 2351134, 2355017, 6361812, 7892212, 8132483 Closed in the default model.
Utilized Transport | L-carnitine [endoplasmic reticulum] + oleate [cytosol] <-> L-carnitine [cytosol] + oleate [endoplasmic reticulum] | several | - | - | 17466261
Utilized Transport | L-carnitine [endoplasmic reticulum] + stearidonic acid [cytosol] <-> L-carnitine [cytosol] + stearidonic acid [endoplasmic reticulum] | several | - | - | 17466261
Utilized Transport | gamma-linolenate [endoplasmic reticulum] + L-carnitine [cytosol] -> gamma-linolenate [cytosol] + L-carnitine [endoplasmic reticulum] | several | - | - | 17466261 Closed in the default model.
MAR00403 | ATP [cytosol] + gamma-linolenate [cytosol] + H2O [cytosol] -> ADP [cytosol] + gamma-linolenate [extracellular] + H+ [cytosol] + Pi [cytosol] | several | - | ABCA1 | 16858612
MAR00400 | gamma-linolenate [extracellular] -> gamma-linolenate [cytosol] | several | - | SLC27A6 or FABP3 or SLC27A1 or CD36 or SLC27A3 or FABP2 or FABP1 or FABP7 or FABP5 or SLC27A4 or FABP6 or FABP4 or FABP12 or FABP9 | 12883891, 12856180, 11023036, 1554704, 18021224, 4553030, 793184, 8725559, 8781017, 12739169 Closed in the default model.
Utilized Transport | L-carnitine [endoplasmic reticulum] + linoleate [cytosol] -> L-carnitine [cytosol] + linoleate [endoplasmic reticulum] | several | - | - | 17466261 Closed in the default model.
Utilized Transport | L-carnitine [cytosol] + linolenate [endoplasmic reticulum] -> L-carnitine [endoplasmic reticulum] + linolenate [cytosol] | several | - | - | 17466261 Closed in the default model.
Utilized Transport | L-carnitine [endoplasmic reticulum] + palmitolate [cytosol] -> L-carnitine [cytosol] + palmitolate [endoplasmic reticulum] | several | - | - | 17466261 Closed in the default model.
Utilized Transport | dihomo-gamma-linolenate [endoplasmic reticulum] + L-carnitine [cytosol] -> dihomo-gamma-linolenate [cytosol] + L-carnitine [endoplasmic reticulum] | several | - | - | 17466261 Closed in the default model.
MAR00407 | ATP [cytosol] + dihomo-gamma-linolenate [cytosol] + H2O [cytosol] -> ADP [cytosol] + dihomo-gamma-linolenate [extracellular] + H+ [cytosol] + Pi [cytosol] | several | - | ABCA1 | 16858612
MAR00404 | dihomo-gamma-linolenate [extracellular] -> dihomo-gamma-linolenate [cytosol] | several | - | SLC27A6 or FABP3 or SLC27A1 or CD36 or SLC27A3 or FABP2 or FABP1 or FABP7 or FABP5 or SLC27A4 or FABP6 or FABP4 or FABP12 or FABP9 | 12856180, 12883891, 11023036, 1554704, 18021224, 4553030, 793184, 8725559, 8781017, 12739169 Closed in the default model.
Transport of Hexadecenoate (N-C16:1) via Carnitine Antiport | L-carnitine [extracellular] + palmitolate [cytosol] <-> L-carnitine [cytosol] + palmitolate [extracellular] | several | 2.7.8.27 | - | 22041191
MAR00225 | palmitolate [extracellular] -> palmitolate [cytosol] | several | - | SLC27A6 or FABP3 or SLC27A1 or CD36 or SLC27A3 or FABP2 or FABP1 or FABP7 or FABP5 or SLC27A4 or FABP6 or FABP4 or FABP12 or FABP9 | 12856180, 12883891, 11023036, 1554704, 18021224, 4553030, 793184, 8725559, 8781017, 12739169 Closed in the default model.
MAR00231 | ATP [cytosol] + H2O [cytosol] + palmitolate [cytosol] -> ADP [cytosol] + H+ [cytosol] + palmitolate [extracellular] + Pi [cytosol] | several | - | ABCA1 | 16858612 Closed in the default model.
MAR00351 | ATP [cytosol] + H2O [cytosol] + linolenate [cytosol] -> ADP [cytosol] + H+ [cytosol] + linolenate [extracellular] + Pi [cytosol] | several | - | ABCA1 | 16858612
MAR00348 | linolenate [extracellular] -> linolenate [cytosol] | several | - | SLC27A6 or FABP3 or SLC27A1 or CD36 or SLC27A3 or FABP2 or FABP1 or FABP7 or FABP5 or SLC27A4 or FABP6 or FABP4 or FABP12 or FABP9 | 12883891, 12856180, 11023036, 1554704, 18021224, 4553030, 793184, 8725559, 8781017, 12739169 Closed in the default model.
Transport of Octadecenoyl Coeznyme A into the Enterocytes | 2 oleate [cytosol] <-> 2 oleate [endoplasmic reticulum] | several | - | FABP1 | 9555061, 18511927, 9054409, 9082452, 19019918
Palmitate Er Export | palmitate [endoplasmic reticulum] -> palmitate [cytosol] | several | - | - | -
MAR00224 | ATP [cytosol] + H2O [cytosol] + palmitate [cytosol] -> ADP [cytosol] + H+ [cytosol] + palmitate [extracellular] + Pi [cytosol] | several | - | ABCA1 | 16858612
MAR00216 | palmitate [extracellular] -> palmitate [cytosol] | several | - | SLC27A6 or FABP3 or SLC27A1 or CD36 or SLC27A3 or FABP2 or FABP1 or FABP7 or FABP5 or SLC27A4 or FABP6 or FABP4 or FABP12 or FABP9 | 12883891, 12856180, 11023036, 1554704, 18021224, 4553030, 793184, 8725559, 8781017, 12739169 Closed in the default model.
ATP-Binding Cassette (ABC) Tcdb:3.A.1.203.3 | ATP [cytosol] + H2O [cytosol] + palmitate [cytosol] -> ADP [cytosol] + H+ [cytosol] + palmitate [peroxisome] + Pi [cytosol] | several | - | ABCD1 | 18619829 Closed in the default model.
MAR09678 | palmitate [peroxisome] -> palmitate [cytosol] | several | - | - | - Closed in the default model.
MAR08939 | Na+ [extracellular] + palmitate [extracellular] -> Na+ [cytosol] + palmitate [cytosol] | several | 6.2.1.- | SLC27A6 or SLC27A1 or SLC27A3 or SLC27A4 | - Closed in the default model.
Transport of Hexadecanoate | ATP [cytosol] + CoA [cytosol] + palmitate [extracellular] -> AMP [cytosol] + palmitoyl-CoA [cytosol] + PPi [cytosol] | several | - | SLC27A4 | 10518211, 20086080, 12856180, 26635907 Closed in the default model.
MAR03011 | ATP [cytosol] + H2O [cytosol] + palmitoyl-CoA [cytosol] -> ADP [cytosol] + H+ [cytosol] + palmitoyl-CoA [peroxisome] + Pi [cytosol] | several | - | IDH3G or PDZD4 or ABCD1 or SLC6A8 or PNCK or DUSP9 or SSR4 or SRPK3 or BCAP31 or PLXNB3 or L1CAM | 18619829 Closed in the default model.
Fatty Acid Intracellular Transport | palmitoyl-CoA [cytosol] -> palmitoyl-CoA [peroxisome] | several | - | - | - Closed in the default model.
Transport of Palmitoyl Coenzyme A | 2 palmitoyl-CoA [cytosol] <-> 2 palmitoyl-CoA [endoplasmic reticulum] | several | - | FABP1 | 9555061, 18511927, 9054409, 9082452, 19019918
MAR06124 | arachidonate [extracellular] + HCO3- [cytosol] + S-glutathionyl-2-4-dinitrobenzene [cytosol] -> arachidonate [cytosol] + HCO3- [extracellular] + S-glutathionyl-2-4-dinitrobenzene [extracellular] | several | - | SLCO1B1 | 14579113, 11076396 Closed in the default model.
MAR06125 | arachidonate [extracellular] + HCO3- [cytosol] + S-glutathionyl-ethacrynic acid [cytosol] -> arachidonate [cytosol] + HCO3- [extracellular] + S-glutathionyl-ethacrynic acid [extracellular] | several | - | SLCO1B1 | 14579113, 11076396 Closed in the default model.
MAR06218 | arachidonate [extracellular] + GSH [cytosol] + HCO3- [cytosol] -> arachidonate [cytosol] + GSH [extracellular] + HCO3- [extracellular] | several | - | SLCO2A1 | 11076394, 11076396, 14579113 Closed in the default model.
MAR08943 | arachidonate [extracellular] + Na+ [extracellular] -> arachidonate [cytosol] + Na+ [cytosol] | several | 6.2.1.- | SLC27A6 or SLC27A1 or SLC27A3 or SLC27A4 | - Closed in the default model.
Arachidonate (N-C18:1) Transport by FATP | arachidonate [extracellular] + ATP [cytosol] + CoA [cytosol] -> AMP [cytosol] + arachidonyl-CoA [cytosol] + PPi [cytosol] | several | - | SLC27A1 or SLC27A4 | - Closed in the default model.
MAR03014 | arachidonyl-CoA [cytosol] + ATP [cytosol] + H2O [cytosol] -> ADP [cytosol] + arachidonyl-CoA [peroxisome] + H+ [cytosol] + Pi [cytosol] | several | - | IDH3G or PDZD4 or ABCD1 or SLC6A8 or PNCK or DUSP9 or SSR4 or SRPK3 or BCAP31 or PLXNB3 or L1CAM | 18619829 Closed in the default model.
Fatty Acid Intracellular Transport | arachidonyl-CoA [cytosol] -> arachidonyl-CoA [peroxisome] | several | 2.3.1.21 | - | - Closed in the default model.
MAR06131 | estrone 3-sulfate [extracellular] + HCO3- [cytosol] + S-glutathionyl-2-4-dinitrobenzene [cytosol] -> estrone 3-sulfate [cytosol] + HCO3- [extracellular] + S-glutathionyl-2-4-dinitrobenzene [extracellular] | several | - | SLCO1B1 | 14579113, 11076396 Closed in the default model.
MAR06132 | estrone 3-sulfate [extracellular] + HCO3- [cytosol] + S-glutathionyl-ethacrynic acid [cytosol] -> estrone 3-sulfate [cytosol] + HCO3- [extracellular] + S-glutathionyl-ethacrynic acid [extracellular] | several | - | SLCO1B1 | 14579113, 11076396 Closed in the default model.
MAR06248 | estrone 3-sulfate [extracellular] -> estrone 3-sulfate [cytosol] | several | - | SLCO2B1 | 12883891, 12856180, 11023036, 1554704, 18021224, 4553030, 793184, 8725559, 8781017, 12739169
MAR07946 | estrone 3-sulfate [extracellular] + 2 Na+ [extracellular] -> estrone 3-sulfate [cytosol] + 2 Na+ [cytosol] | several | - | SLC10A1 or SLC10A2 | - Closed in the default model.
Estrone-Sulphate Transport by ABCa8 | ATP [cytosol] + estrone 3-sulfate [extracellular] + H2O [cytosol] -> ADP [cytosol] + estrone 3-sulfate [cytosol] + H+ [cytosol] + Pi [cytosol] | several | - | ABCA8 | - Closed in the default model.
MAR05292 | acetate [cytosol] <-> acetate [mitochondria] | several | - | SLC16A12 or SLC16A9 or SLC16A13 | 11004451, 911815
MAR08496 | acetate [cytosol] <-> acetate [Golgi apparatus] | several | - | SLC16A12 or SLC16A9 or SLC16A13 | -
Acetate Mitochondrial Transport via Proton Symport | acetate [cytosol] + H+ [cytosol] -> acetate [mitochondria] + H+ [mitochondria] | several | 2.1.1.4 | - | 10198029, 15755952 Closed in the default model.
MAR05016 | (R)-3-hydroxybutanoate [cytosol] + H+ [cytosol] -> (R)-3-hydroxybutanoate [mitochondria] + H+ [mitochondria] | several | - | SLC16A1 | 12739169, 18305372 Closed in the default model.
MAR05015 | (R)-3-hydroxybutanoate [mitochondria] + H+ [inner mitochondria] -> (R)-3-hydroxybutanoate [cytosol] + H+ [mitochondria] | several | - | - | -
Transport of L-2-Aminoadipate | L-2-aminoadipate [extracellular] <-> L-2-aminoadipate [cytosol] | several | - | - | -
MAR05442 | ATP [cytosol] + GSH [cytosol] + H2O [cytosol] -> ADP [cytosol] + GSH [extracellular] + H+ [cytosol] + Pi [cytosol] | several | - | ABCC5 | - Closed in the default model.
MAR06231 | GSH [cytosol] + HCO3- [cytosol] + prostaglandin D2 [extracellular] -> GSH [extracellular] + HCO3- [extracellular] + prostaglandin D2 [cytosol] | several | - | SLCO2A1 | 11076394, 11076396, 14579113 Closed in the default model.
MAR04940 | GSH [cytosol] + Pi [mitochondria] -> GSH [mitochondria] + Pi [cytosol] | several | - | SLC25A10 | 15845418, 16600197, 9639574 Closed in the default model.
MAR09014 | GSH [cytosol] -> GSH [peroxisome] | several | - | - | -
MAR01035 | GSH [cytosol] <-> GSH [endoplasmic reticulum] | several | - | - | -
Utilized Transport | GSH [cytosol] -> GSH [extracellular] | several | 1.8.1.9 | - | 15845416 Closed in the default model.
MAR08660 | cholate [extracellular] + 2 Na+ [extracellular] -> cholate [cytosol] + 2 Na+ [cytosol] | several | - | SLC10A1 or SLC10A2 | - Closed in the default model.
MAR01666 | cholate [mitochondria] -> cholate [cytosol] | several | 6.2.1.7 | SLC27A5 or SLC27A2 | 12543708
MAR01679 | 5beta-cholestane-3alpha,7alpha-diol [cytosol] -> 5beta-cholestane-3alpha,7alpha-diol [mitochondria] | several | - | - | 12543708 Closed in the default model.
MAR01694 | 3alpha,7alpha-dihydroxy-5beta-cholestanate [cytosol] -> 3alpha,7alpha-dihydroxy-5beta-cholestanate [mitochondria] | several | 2.3.1.176, 2.3.1.16 | ACAA1 or HADHB or MYO5B or ACAA2 | 12543708 Closed in the default model.
Lipid, Flip-Flop Intracellular Transport | 3alpha,7alpha-dihydroxy-5beta-cholestanate [mitochondria] -> 3alpha,7alpha-dihydroxy-5beta-cholestanate [peroxisome] | several | 4.1.1.34 | - | 12840657 Closed in the default model.
MAR01695 | 3alpha,7alpha-dihydroxy-5beta-cholestanate [cytosol] -> 3alpha,7alpha-dihydroxy-5beta-cholestanate [endoplasmic reticulum] | several | - | - | 12543708 Closed in the default model.
MAR01696 | 3alpha,7alpha-dihydroxy-5beta-cholestanate [cytosol] + ATP [cytosol] + H2O [cytosol] -> 3alpha,7alpha-dihydroxy-5beta-cholestanate [peroxisome] + ADP [cytosol] + H+ [cytosol] + Pi [cytosol] | several | - | ABCD3 | 17173541
MAR01701 | 25(R)DHCA-CoA [cytosol] <-> 25(R)DHCA-CoA [peroxisome] | several | - | - | 12543708
MAR01702 | 25(R)DHCA-CoA [endoplasmic reticulum] + 2 ATP [endoplasmic reticulum] + 2 H2O [endoplasmic reticulum] -> 25(R)DHCA-CoA [peroxisome] + 2 ADP [endoplasmic reticulum] + 2 H+ [endoplasmic reticulum] + 2 Pi [endoplasmic reticulum] | several | - | - | 12543708, 17034878 Closed in the default model.
MAR01717 | chenodeoxycholoyl-CoA [cytosol] <-> chenodeoxycholoyl-CoA [peroxisome] | several | - | - | 10884298, 6469982
MAR01725 | chenodeoxycholoyl-CoA [cytosol] <-> chenodeoxycholoyl-CoA [endoplasmic reticulum] | several | - | - | 10884298, 6469982
MAR01744 | 5beta-cholestan-3alpha,7alpha,12alpha,24(S)-tetrol [cytosol] -> 5beta-cholestan-3alpha,7alpha,12alpha,24(S)-tetrol [mitochondria] | several | - | - | 12543708 Closed in the default model.
MAR01745 | 5beta-cholestan-3alpha,7alpha,24(S)-triol [cytosol] -> 5beta-cholestan-3alpha,7alpha,24(S)-triol [mitochondria] | several | - | - | 12543708 Closed in the default model.
MAR01752 | tetraHCA [mitochondria] -> tetraHCA [cytosol] | several | - | - | 12543708 Closed in the default model.
MAR01753 | 3,7,24THCA [mitochondria] -> 3,7,24THCA [cytosol] | several | - | - | 12543708 Closed in the default model.
MAR01758 | 25(R)TetraHCA-CoA [cytosol] -> 25(R)TetraHCA-CoA [peroxisome] | several | - | - | 12543708 Closed in the default model.
MAR01759 | 3,7,24THCA-CoA [cytosol] -> 3,7,24THCA-CoA [peroxisome] | several | - | - | 12543708 Closed in the default model.
MAR01764 | 27-hydroxycholesterol [cytosol] -> 27-hydroxycholesterol [mitochondria] | several | - | - | - Closed in the default model.
MAR01772 | 5beta-cholestane-3alpha,7alpha,12alpha,26-tetrol [cytosol] -> 5beta-cholestane-3alpha,7alpha,12alpha,26-tetrol [mitochondria] | several | - | - | 12543708 Closed in the default model.
MAR01774 | 5beta-cholestane-3alpha,7alpha,26-triol [cytosol] -> 5beta-cholestane-3alpha,7alpha,26-triol [mitochondria] | several | - | - | 12543708 Closed in the default model.
MAR01854 | chenodiol [cytosol] <-> chenodiol [endoplasmic reticulum] | several | - | - | 15975683
MAR01857 | 2 ATP [peroxisome] + 2 H2O [peroxisome] + taurocholate [peroxisome] -> 2 ADP [peroxisome] + 2 H+ [peroxisome] + 2 Pi [peroxisome] + taurocholate [extracellular] | several | - | - | 12663868, 14716480, 15209530, 15297262, 1599411, 17416343, 9068608
MAR01855 | Na+ [extracellular] + taurocholate [extracellular] -> Na+ [cytosol] + taurocholate [cytosol] | several | - | SLC10A1 | 6469982 Closed in the default model.
Bile Acid Intracellular Transport | taurocholate [extracellular] -> taurocholate [cytosol] | several | 6.2.1.5 | - | - Closed in the default model.
Bile Acid Transport by ABCa8 | ATP [cytosol] + H2O [cytosol] + taurocholate [extracellular] -> ADP [cytosol] + H+ [cytosol] + Pi [cytosol] + taurocholate [cytosol] | several | - | ABCA8 | - Closed in the default model.
MAR01861 | 2 ATP [peroxisome] + 2 H2O [peroxisome] + taurochenodeoxycholate [peroxisome] -> 2 ADP [peroxisome] + 2 H+ [peroxisome] + 2 Pi [peroxisome] + taurochenodeoxycholate [extracellular] | several | - | - | 15297262, 17416343
Bile Acid Intracellular Transport | taurochenodeoxycholate [extracellular] -> taurochenodeoxycholate [cytosol] | several | 4.2.1.17 | - | - Closed in the default model.
MAR04271 | NADH [mitochondria] + NADP+ [mitochondria] + H+ [inner mitochondria] -> H+ [mitochondria] + NAD+ [mitochondria] + NADPH [mitochondria] | several | 1.6.1.1, 1.6.1.2 | NNT | 10216162, 12223207 Closed in the default model.
MAR00004 | 1-acylglycerol-chylomicron pool [extracellular] -> 1-acylglycerol-chylomicron pool [cytosol] | several | - | - | - Closed in the default model.
MAR00015 | NEFA blood pool in -> 0.0048 (10Z)-heptadecenoic acid + 0.0016 (11Z,14Z)-eicosadienoic acid + 0.0016 (11Z,14Z,17Z)-eicosatrienoic acid + 0.0001 (13Z)-eicosenoic acid + 0.0001 (13Z)-octadecenoic acid + 0.0001 (13Z,16Z)-docosadienoic acid + 0.0001 (4Z,7Z,10Z,13Z,16Z)-DPA + 0.0001 (6Z,9Z)-octadecadienoic acid + 0.0001 (6Z,9Z,12Z,15Z,18Z)-TPA + 0.0001 (6Z,9Z,12Z,15Z,18Z,21Z)-THA + 0.0001 (7Z)-octadecenoic acid + 0.0001 (7Z)-tetradecenoic acid + 0.0001 (9E)-tetradecenoic acid + 0.0001 (9Z,12Z,15Z,18Z)-TTA + 0.0001 (9Z,12Z,15Z,18Z,21Z)-TPA + 0.0001 10,13,16,19-docosatetraenoic acid + 0.0001 10,13,16-docosatriynoic acid + 0.0001 12,15,18,21-tetracosatetraenoic acid + 0.0001 13,16,19-docosatrienoic acid + 0.0001 7-palmitoleic acid + 0.0001 8,11-eicosadienoic acid + 0.0001 9-eicosenoic acid + 0.0001 9-heptadecylenic acid + 0.0017 adrenic acid + 0.0137 arachidonate + 0.0007 behenic acid + 0.0005 cerotic acid + 0.0001 cis-cetoleic acid + 0.0002 cis-erucic acid + 0.0001 cis-gondoic acid + 0.0001 cis-vaccenic acid + 0.0046 DHA + 0.0025 dihomo-gamma-linolenate + 0.0019 DPA + 0.0011 eicosanoate + 0.0001 elaidate + 0.002 EPA + 0.0048 gamma-linolenate + 0.0001 henicosanoic acid + 0.0034 lauric acid + 0.0012 lignocerate + 0.071 linoleate + 0.0005 linolenate + 0.0056 margaric acid + 0.0005 mead acid + 0.0283 myristic acid + 0.0003 nervonic acid + 0.0001 nonadecylic acid + 0.3746 oleate + 0.0001 omega-3-arachidonic acid + 0.2949 palmitate + 0.0686 palmitolate + 0.003 pentadecylic acid + 0.0001 physeteric acid + 0.1031 stearate + 0.0001 stearidonic acid + 0.0002 tricosanoic acid + 0.0001 tridecylic acid + 0.0001 ximenic acid | extracellular | - | - | - Closed in the default model.
MAR00240 | (10Z)-heptadecenoic acid [extracellular] -> (10Z)-heptadecenoic acid [cytosol] | several | - | SLC27A6 or FABP3 or SLC27A1 or CD36 or SLC27A3 or FABP2 or FABP1 or FABP7 or FABP5 or SLC27A4 or FABP6 or FABP4 or FABP12 or FABP9 | - Closed in the default model.
MAR00243 | (10Z)-heptadecenoic acid [cytosol] + ATP [cytosol] + H2O [cytosol] -> (10Z)-heptadecenoic acid [extracellular] + ADP [cytosol] + H+ [cytosol] + Pi [cytosol] | several | - | ABCA1 | -
MAR00428 | (11Z,14Z)-eicosadienoic acid [extracellular] -> (11Z,14Z)-eicosadienoic acid [cytosol] | several | - | SLC27A6 or FABP3 or SLC27A1 or CD36 or SLC27A3 or FABP2 or FABP1 or FABP7 or FABP5 or SLC27A4 or FABP6 or FABP4 or FABP12 or FABP9 | - Closed in the default model.
MAR00431 | (11Z,14Z)-eicosadienoic acid [cytosol] + ATP [cytosol] + H2O [cytosol] -> (11Z,14Z)-eicosadienoic acid [extracellular] + ADP [cytosol] + H+ [cytosol] + Pi [cytosol] | several | - | ABCA1 | -